No description (dengxiao01/model_contorl): genome-scale metabolic model of Lactococcus lactis subsp. lactis Il1403
File rhea_LACLA.COBRA-sbml3.xml in the GitHub repository dengxiao01/model_contorl.
Description: No description
Organism: Lactococcus lactis subsp. lactis (strain IL1403) (Streptococcus lactis) (Strain: IL1403)
Lineage: Bacteria, Firmicutes, Bacilli, Lactobacillales, Streptococcaceae, Lactococcus

The model has 271 reactions, 443 metabolites and 271 genes. Metabolites by compartment: generic compartment 1 441, generic compartment 2 2.
The model file names no subsystems; reactions are grouped by the subsystem or pathway that their identifiers have in BiGG, VMH, KEGG or MetaCyc, so a group may be only a fragment of its pathway.

Subsystems (reactions, genes):
- Reactions with no subsystem: 90, 96
- Nucleotide Salvage Pathway: 20, 16
- Purine and Pyrimidine Biosynthesis: 13, 13
- Alternate Carbon Metabolism: 12, 13
- Cofactor and Prosthetic Group Biosynthesis: 12, 12
- Arginine and proline metabolism: 10, 12
- Histidine metabolism: 10, 11
- Tyrosine, Tryptophan, and Phenylalanine Metabolism: 10, 11
- Cell Envelope Biosynthesis: 9, 9
- Glycolysis / Gluconeogenesis: 8, 11
- Folate Metabolism: 4, 3
- Valine, leucine, and isoleucine metabolism: 4, 5
- Amino acids and related molecules: 3, 3
- Methionine Metabolism: 3, 3
- Glycine, serine and threonine metabolism: 3, 4
- Glutamate metabolism: 2, 3
- Pentose phosphate pathway: 2, 2
- Amino acid metabolism: Proline and Arginine metabolism: 2, 2
- Phenylalanine, tyrosine and tryptophan biosynthesis: 2, 2
- Peptidoglycan biosynthesis: 2, 2
- Amino acid metabolism: Lysine biosynthesis: 2, 2
- Purine metabolism: 2, 2
- Galactose metabolism: 2, 2
- Pyruvate metabolism: 2, 3
- Glycerophospholipid metabolism: 2, 2
- Glutamate metabolism;Nitrogen metabolism: 1, 1
- Transport, chloroplast: 1, 1
- Glutathione metabolism: 1, 1
- Glycine, serine and threonine metabolism;Lysine biosynthesis: 1, 1
- Amino acid metabolism: Homoserine biosynthesis: 1, 1
- Threonine and Lysine Metabolism: 1, 1
- Biosynthesis of steroids: 1, 1
- Glycolysis/Gluconeogenesis/Entner-Doudoroff pathway: 1, 1
- Carbohydrates and related molecules: 1, 1
- Valine, leucine and isoleucine biosynthesis: 1, 1
- Lysine biosynthesis: 1, 1
- peptidoglycan biosynthesis II (staphylococci): 1, 1
- NADH repair (prokaryotes): 1, 1
- NADPH repair (prokaryotes): 1, 1
- Thiamine metabolism: 1, 1
- L-malate degradation I: 1, 1
- thiamine diphosphate biosynthesis I (E. coli): 1, 1
- heme b biosynthesis IV (Gram-positive bacteria): 1, 1
- superpathway of hexuronide and hexuronate degradation: 1, 1
- CDP-diacylglycerol biosynthesis III: 1, 1
- Starch and sucrose metabolism: 1, 1
- Cysteine and methionine metabolism: 1, 1
- Oxidative Phosphorylation: 1, 1
- S-adenosyl-L-methionine cycle I: 1, 1
- Calvin-Benson-Bassham cycle: 1, 1
- D-Glutamine and D-glutamate metabolism: 1, 1
- ribose phosphorylation: 1, 1
- Amino sugar and nucleotide sugar metabolism: 1, 1
- Biomass and maintenance functions: 1, 4
- Pantothenate and CoA biosynthesis: 1, 1
- Glycine and Serine Metabolism: 1, 1
- NAD Metabolism: 1, 1
- Purine metabolism (De novo): 1, 1
- Cofactor and Prosthetic Group Biosynthesis, Pantothenate and CoA Biosynthesis: 1, 1
- ROS Detoxification: 1, 1
- trehalose degradation III: 1, 1
- Carbohydrate Metabolism: 1, 1
- Polyamine metabolism: 1, 1
- Alanine and Aspartate Metabolism: 1, 1
- Nucleotide Metabolism: 1, 1